Model Exported from COBRA Toolbox (hongzhonglu/yeast_GEM_multi_omics_analysis): Riboflavin metabolism
Organism: Saccharomyces cerevisiae S288C
12 reactions and 13 genes.

- D-ribulose 5-phosphate => 2-hydroxy-3-oxobutyl phosphate + formate + H+ in the cytoplasm. 3,4-dihydroxy-2-butanone-4-phosphate synthase, encoded by RIB3.
- 2-hydroxy-3-oxobutyl phosphate + 5-amino-6-(D-ribitylamino)uracil => 6,7-dimethyl-8-(1-D-ribityl)lumazine + H+ + 2 H2O + phosphate in the cytoplasm. riboflavin synthase, encoded by RIB4. model.S(601,738) curated (PR #222)
- 2 6,7-dimethyl-8-(1-D-ribityl)lumazine + H+ => 5-amino-6-(D-ribitylamino)uracil + riboflavin in the cytoplasm. riboflavin synthase, encoded by RIB5. model.S(601,739) curated (PR #222)
- ATP + riboflavin => ADP + FMN + H+ in the cytoplasm. riboflavin kinase, encoded by FMN1.
- ATP + FMN + H+ => diphosphate + FAD in the cytoplasm. FMN adenylyltransferase, encoded by FAD1.
- FMN + H2O <=> phosphate + riboflavin in the cytoplasm. riboflavin-5-phosphate phosphohydrolase, encoded by DIA3. added after new annotation (PR #142)
- FMN + H2O => phosphate + riboflavin in the cytoplasm. acid phosphatase (secreted), encoded by PHO5 or PHO11 or PHO3 or PHO12.
- GTP + 3 H2O => 2,5-diamino-4-hydroxy-6-(5-phosphoribosylamino)pyrimidine + diphosphate + formate + 2 H+ in the cytoplasm. GTP cyclohydrolase II, encoded by RIB1.
- 2,5-diamino-4-hydroxy-6-(5-phosphoribosylamino)pyrimidine + H+ + NADPH => 2,5-diamino-6-(5-phosphono)ribitylamino-4(3H)-pyrimidinone + NADP(+) in the cytoplasm. 2,5-diamino-6-ribosylamino-4(3H)-pyrimidinone 5'-phosphate reductase (NADPH), encoded by RIB7.
- 2,5-diamino-6-(5-phosphono)ribitylamino-4(3H)-pyrimidinone + H+ + H2O => 5-amino-6-(5-phosphoribitylamino)uracil + ammonium in the cytoplasm. 2,5-diamino-6-ribitylamino-4(3H)-pyrimidinone 5'-phosphate deaminase, encoded by RIB2. KEGG ID curated (PR #220)
- 5-amino-6-(5-phosphoribitylamino)uracil + H2O => 5-amino-6-(D-ribitylamino)uracil + phosphate in the cytoplasm. pyrimidine phosphatase, no gene assigned.
- ATP + riboflavin => ADP + FMN + H+ in the cytoplasm. riboflavin kinase, encoded by FMN1.

Genes: RIB2, RIB7, RIB3, PHO5, PHO11, PHO3, PHO12, FAD1, RIB1, FMN1, RIB4, RIB5, DIA3